One subsystem of Path2Models BMID000000142482, a genome-scale metabolic model of Escherichia coli (strain UM146): 2 reactions and 4 genes.
The model assigns no subsystems; reactions are grouped by the KEGG pathway of their KEGG reaction, so a group may be only a fragment of its pathway. Arrows are two-way because the pipeline did not curate directions.

1. acetaldehyde:NAD+ oxidoreductase (CoA-acetylating), EC 1.2.1.10
   H(+) + NADH(2-) + acetyl-CoA(4-) <=> CoA + acetaldehyde + NAD(+)  (intracellular)
   Genes: UM146_04400 or UM146_10870 or MetaCyc_GI9Z_1972_MONOMER or MetaCyc_GI9Z_3615_MONOMER
   KEGG R00228

2. 4-Oxalocrotonate carboxy-lyase, EC 4.1.1.77
   H(+) + (3E)-2-oxohex-3-enedioate <=> CO(2) + 2-Hydroxy-2,4-pentadienoate  (intracellular)
   KEGG R02602

Subsystem: Dioxin degradation